Ribosome - Helicobacter pylori HUP-B14
KEGG pathway hcn03010
Organism: Helicobacter pylori HUP-B14 (Prokaryotes > Bacteria > Campylobacterota > Helicobacter)
Genes are placed on KEGG's reference pathway by orthology. The organism may not use every step.
Class: Genetic Information Processing > Translation

## Genes
HPB14_r07843: 16S ribosomal RNA [K01977]
HPB14_r07845: 16S ribosomal RNA [K01977]
HPB14_r07847: 23S ribosomal RNA [K01980]
HPB14_r07849: 23S ribosomal RNA [K01980]
HPB14_r07839: 5S ribosomal RNA [K01985]
HPB14_r07841: 5S ribosomal RNA [K01985]
rpsA (HPB14_04910): 30S ribosomal protein S1 [K02945]
rpsB (HPB14_07575): 30S ribosomal protein S2 [K02967]
rpsC (HPB14_06280): 30S ribosomal protein S3 [K02982]
rpsD (HPB14_06185): 30S ribosomal protein S4 [K02986]
rpsE (HPB14_06225): 30S ribosomal protein S5 [K02988]
rpsF (HPB14_05920): 30S ribosomal protein S6 [K02990]
HPB14_05660: 30S ribosomal protein S7 [K02992]
rpsH (HPB14_06240): 30S ribosomal protein S8 [K02994]
rpsI (HPB14_00405): 30S ribosomal protein S9 [K02996]
rpsJ (HPB14_06315): 30S ribosomal protein S10 [K02946]
HPB14_06190: 30S ribosomal protein S11 [K02948]
rpsL (HPB14_05665): 30S ribosomal protein S12 [K02950]
rpsM (HPB14_06195): 30S ribosomal protein S13 [K02952]
rpsN (HPB14_06245): 30S ribosomal protein S14 [K02954]
rpsO (HPB14_01990): 30S ribosomal protein S15 [K02956]
rpsP (HPB14_05440): 30S ribosomal protein S16 [K02959]
rpsQ (HPB14_06265): 30S ribosomal protein S17 [K02961]
rpsR (HPB14_05910): 30S ribosomal protein S18 [K02963]
rpsS (HPB14_06290): 30S ribosomal protein S19 [K02965]
rpsT (HPB14_00380): 30S ribosomal protein S20 [K02968]
rpsU (HPB14_03880): 30S ribosomal protein S21 [K02970]
rplA (HPB14_05690): 50S ribosomal protein L1 [K02863]
rplB (HPB14_06295): 50S ribosomal protein L2 [K02886]
rplC (HPB14_06310): 50S ribosomal protein L3 [K02906]
rplD (HPB14_06305): 50S ribosomal protein L4 [K02926]
rplE (HPB14_06250): 50S ribosomal protein L5 [K02931]
rplF (HPB14_06235): 50S ribosomal protein L6 [K02933]
rplI (HPB14_04010): 50S ribosomal protein L9 [K02939]
rplJ (HPB14_05685): 50S ribosomal protein L10 [K02864]
rplK (HPB14_05695): 50S ribosomal protein L11 [K02867]
rplL (HPB14_05680): 50S ribosomal protein L7/L12 [K02935]
rplM (HPB14_00410): 50S ribosomal protein L13 [K02871]
rplN (HPB14_06260): 50S ribosomal protein L14 [K02874]
rplO (HPB14_06220): 50S ribosomal protein L15 [K02876]
rplP (HPB14_06275): 50S ribosomal protein L16 [K02878]
rplQ (HPB14_06175): 50S ribosomal protein L17 [K02879]
rplR (HPB14_06230): 50S ribosomal protein L18 [K02881]
rplS (HPB14_05420): 50S ribosomal protein L19 [K02884]
rplT (HPB14_00610): 50S ribosomal protein L20 [K02887]
rplU (HPB14_01465): 50S ribosomal protein L21 [K02888]
rplV (HPB14_06285): 50S ribosomal protein L22 [K02890]
rplW (HPB14_06300): 50S ribosomal protein L23 [K02892]
rplX (HPB14_06255): 50S ribosomal protein L24 [K02895]
HPB14_07200: 50S ribosomal protein L25/general stress protein Ctc [K02897]
rpmA (HPB14_01470): 50S ribosomal protein L27 [K02899]
rpmB (HPB14_04255): 50S ribosomal protein L28 [K02902]
HPB14_06270: 50S ribosomal protein L29 [K02904]
rpmE (HPB14_03935): 50S ribosomal protein L31 [K02909]
rpmF (HPB14_00970): 50S ribosomal protein L32 [K02911]
rpmG (HPB14_05710): 50S ribosomal protein L33 [K02913]
rpmH (HPB14_06940): 50S ribosomal protein L34 [K02914]
rpmI (HPB14_00605): 50S ribosomal protein L35 [K02916]
rpmJ (HPB14_06200): 50S ribosomal protein L36 [K02919]
